One subsystem of AGORA2 Actinobacillus pleuropneumoniae serovar 13 str N273, a genome-scale metabolic model of Actinobacillus pleuropneumoniae serovar 13 str N273, version 2.01: 4 reactions and 7 genes.

1. Adenine Phosphoribosyltransferase, EC 2.4.2.7, 2.4.2.8
   Adenine + 5-Phospho-alpha-D-ribose 1-diphosphate → AMP + Diphosphate  (cytosol)
   Genes: apt [WP_005596155.1] or APPSER13_RS01390

2. Guanine Phosphoribosyltransferase, EC 2.4.2.22, 2.4.2.7, 2.4.2.8
   Guanine + 5-Phospho-alpha-D-ribose 1-diphosphate → GMP + Diphosphate  (cytosol)
   Genes: APPSER13_RS03610 or APPSER13_RS01330

3. Hypoxanthine Phosphoribosyltransferase (Hypoxanthine), EC 2.4.2.8
   Hypoxanthine + 5-Phospho-alpha-D-ribose 1-diphosphate → IMP + Diphosphate  (cytosol)
   Genes: APPSER13_RS03610

4. uracil phosphoribosyltransferase, EC 2.4.2.9
   5-Phospho-alpha-D-ribose 1-diphosphate + uracil → Diphosphate + UMP  (cytosol)
   Genes: APPSER13_RS02080 and (APPSER13_RS02080 or APPSER13_RS02065 or upp [WP_005596420.1])

Genes: apt, APPSER13_RS01390, APPSER13_RS03610, APPSER13_RS01330, APPSER13_RS02080, APPSER13_RS02065, upp

Subsystem: Nucleotide salvage pathway